Citrate cycle (TCA cycle) in Staphylococcus simulans
Subsystem of KBase model GCF_001559115.1, a genome-scale metabolic model of Staphylococcus simulans. It holds 11 reactions and 9 genes.
The model file names no subsystems; reactions are grouped by the subsystem or pathway that their identifiers have in BiGG, VMH, KEGG or MetaCyc, so a group may be only a fragment of its pathway.

1. (S)-malate:NAD+ oxidoreductase (rxn00248_c0), EC 1.1.1.299, 1.1.1.37
   NAD + L-Malate ⇌ NADH + Oxaloacetate + H+  (cytosol)
   Genes: AL483_RS08155

2. acetyl-CoA:oxaloacetate C-acetyltransferase (thioester-hydrolysing) (rxn00256_c0), EC 2.3.3.1, 2.3.3.16, 2.3.3.3
   H2O + Acetyl-CoA + Oxaloacetate → CoA + H+ + Citrate  (cytosol)
   Genes: AL483_RS03445

3. citrate hydro-lyase (cis-aconitate-forming) (rxn00974_c0), EC 4.2.1.3, 4.2.1.4
   Citrate ⇌ H2O + cis-Aconitate  (cytosol)
   Genes: AL483_RS04975

4. isocitrate hydro-lyase (cis-aconitate-forming) (rxn01388_c0), EC 4.2.1.3
   Isocitrate ⇌ H2O + cis-Aconitate  (cytosol)
   Genes: AL483_RS04975

5. Succinate:CoA ligase (ADP-forming) (rxn00285_c0), EC 6.2.1.5
   ATP + CoA + Succinate ⇌ ADP + Phosphate + Succinyl-CoA  (cytosol)
   Genes: AL483_RS05545 and AL483_RS05540

6. succinyl-CoA:enzyme N6-(dihydrolipoyl)lysine S-succinyltransferase (rxn01872_c0), EC 2.3.1.61
   Succinyl-CoA + Dihydrolipoamide ⇌ CoA + S-Succinyldihydrolipoamide  (cytosol)
   Genes: AL483_RS04650

7. 3-Carboxy-1-hydroxypropyl-ThPP:lipoamde (rxn02376_c0), EC 1.2.4.2
   Lipoamide + 3-Carboxy-1-hydroxypropyl-ThPP ⇌ TPP + S-Succinyldihydrolipoamide  (cytosol)
   Genes: AL483_RS04645

8. 2-Oxoglutarate:Thiamin diphosphate 2-oxidoreductase(decarboxylating (rxn00441_c0), EC 1.2.4.2
   2-Oxoglutarate + TPP + H+ → CO2 + 3-Carboxy-1-hydroxypropyl-ThPP  (cytosol)
   Genes: AL483_RS04645

9. (S)-malate hydro-lyase (fumarate-forming) (rxn00799_c0), EC 4.2.1.2
   L-Malate ⇌ H2O + Fumarate  (cytosol)
   Genes: AL483_RS02800

10. Isocitrate:NADP+ oxidoreductase (decarboxylating) (rxn01387_c0), EC 1.1.1.42
   NADP + Isocitrate ⇌ NADPH + H+ + Oxalosuccinate  (cytosol)
   Genes: AL483_RS03450

11. oxalosuccinate carboxy-lyase (2-oxoglutarate-forming) (rxn00199_c0), EC 1.1.1.42, 4.1.1.-
   H+ + Oxalosuccinate → CO2 + 2-Oxoglutarate  (cytosol)
   Genes: AL483_RS03450

Genes: AL483_RS03450, AL483_RS04645, AL483_RS04650, AL483_RS08155, AL483_RS05545, AL483_RS05540, AL483_RS02800, AL483_RS04975, AL483_RS03445